A KEGG organism pathway
Organism: Bartonella bennetti (Prokaryotes > Bacteria > Alphaproteobacteria > Bartonella)
Derived from the reference map by orthology, which does not show that the pathway is active here.
Only part of this genome's gene assignments is listed here.

Reactions
  (2S,4S)-4-Hydroxy-2,3,4,5-tetrahydrodipicolinate => 2,3,4,5-Tetrahydrodipicolinate. 2,3,4,5-Tetrahydrodipicolinate + NAD+ + H2O <=> (2S,4S)-4-Hydroxy-2,3,4,5-tetrahydrodipicolinate + NADH + H+ (R04198, EC 1.17.1.8). Catalysed by 4-hydroxy-tetrahydrodipicolinate reductase: dapB (ACJTDF_05425).
  (2S,4S)-4-Hydroxy-2,3,4,5-tetrahydrodipicolinate => 2,3,4,5-Tetrahydrodipicolinate. 2,3,4,5-Tetrahydrodipicolinate + NADP+ + H2O <=> (2S,4S)-4-Hydroxy-2,3,4,5-tetrahydrodipicolinate + NADPH + H+ (R04199, EC 1.17.1.8). Catalysed by 4-hydroxy-tetrahydrodipicolinate reductase: dapB.
  LL-2,6-Diaminoheptanedioate <=> meso-2,6-Diaminoheptanedioate (R02735, EC 5.1.1.7). Catalysed by diaminopimelate epimerase: dapF (ACJTDF_06640).
  2,3,4,5-Tetrahydrodipicolinate => N-Succinyl-2-L-amino-6-oxoheptanedioate. Succinyl-CoA + 2,3,4,5-Tetrahydrodipicolinate + H2O <=> CoA + N-Succinyl-2-L-amino-6-oxoheptanedioate (R04365, EC 2.3.1.117). Catalysed by 2,3,4,5-tetrahydropyridine-2,6-dicarboxylate N-succinyltransferase: dapD (ACJTDF_07020).
  N-Acetyl-L-glutamate => N-Acetyl-L-glutamate 5-phosphate. ATP + N-Acetyl-L-glutamate <=> ADP + N-Acetyl-L-glutamate 5-phosphate (R02649, EC 2.7.2.8). Catalysed by acetylglutamate kinase: argB (ACJTDF_06955).
  N-Acetyl-L-glutamate 5-phosphate => N-Acetyl-L-glutamate 5-semialdehyde. N-Acetyl-L-glutamate 5-semialdehyde + Orthophosphate + NADP+ <=> N-Acetyl-L-glutamate 5-phosphate + NADPH + H+ (R03443, EC 1.2.1.38). Catalysed by N-acetyl-gamma-glutamyl-phosphate reductase: argC (ACJTDF_02740).
  D-Glyceraldehyde 3-phosphate <=> 3-Phospho-D-glyceroyl phosphate. D-Glyceraldehyde 3-phosphate + Orthophosphate + NAD+ <=> 3-Phospho-D-glyceroyl phosphate + NADH + H+ (R01061, EC 1.2.1.12). Catalysed by glyceraldehyde 3-phosphate dehydrogenase (phosphorylating): gap (ACJTDF_06055).
  3-Phospho-D-glycerate <=> 2-Phospho-D-glycerate. 2-Phospho-D-glycerate <=> 3-Phospho-D-glycerate (R01518, EC 5.4.2.11). Catalysed by 2,3-bisphosphoglycerate-dependent phosphoglycerate mutase: ACJTDF_05430.
  L-Methionine => S-Adenosyl-L-methionine. Orthophosphate + Diphosphate + S-Adenosyl-L-methionine <=> ATP + L-Methionine + H2O (R00177, EC 2.5.1.6). Catalysed by S-adenosylmethionine synthetase: metK (ACJTDF_00160).

This pathway is Biosynthesis of amino acids - Bartonella bennetti.
KEGG pathway bben01230
Class: Pathway map

This map presents a modular architecture of the biosynthesis pathways of twenty amino acids, which may be viewed as consisting of the core part and its extensions. The core part is the KEGG module for conversion of three-carbon compounds from glyceraldehyde-3P to pyruvate, together with the pathways around serine and glycine. This KEGG module is the most conserved one in the KEGG MODULE database and is found in almost all the completely sequenced genomes. The extensions are the pathways containing the reaction modules RM001, RM033, RM032, and RM002 for biosynthesis of branched-chain amino acids (left) and basic amino acids (bottom), and the pathways for biosynthesis of histidine and aromatic amino acids (top right). It is interesting to note that the so-called essential amino acids that cannot be synthesized in human and other organisms generally appear in these extensions. Furthermore, the bottom extension of basic amino acids appears to be most divergent containing multiple pathways for lysine biosynthesis and multiple gene sets for arginine biosynthesis.
